# Cardiolipin Biosynthesis CL(8:0/i-12:0/13:0/18:0) (SMP0373649)

Organism: Homo sapiens
Category: Metabolite Pathway / Metabolic

## Reactions among these elements
1. Dihydroxyacetone phosphate + NADH => Glycerol 3-phosphate + NAD; catalysed by Glycerol-3-phosphate dehydrogenase [NAD(+)], cytoplasmic (GPD1)
2. Octanoyl-CoA + Glycerol 3-phosphate => Coenzyme A + LysoPA(8:0/0:0); catalysed by Glycerol-3-phosphate acyltransferase (GPAM)
3. LysoPA(8:0/0:0) + Isododecanoyl-CoA => Coenzyme A + PA(8:0/i-12:0); catalysed by 1-Acyl-sn-glycerol-3-phosphate acyltransferase epsilon

## Proteins
Glycerol-3-phosphate dehydrogenase [NAD(+)], cytoplasmic (GPD1, P21695); 1-Acyl-sn-glycerol-3-phosphate acyltransferase epsilon (AGPAT5, Q9NUQ2); Phosphatidate cytidylyltransferase 2 (CDS2, O95674); CDP-diacylglycerol--glycerol-3-phosphate 3-phosphatidyltransferase, mitochondrial (PGS1, Q32NB8); Phosphatidylglycerophosphatase and protein-tyrosine phosphatase 1 (PTPMT1, Q8WUK0); Cardiolipin synthase (CRLS1, Q9UJA2); Glycerol-3-phosphate acyltransferase

## Genes in the diagram
GPAM

## Metabolites
Coenzyme A; Cytidine monophosphate; Cytidine triphosphate; Dihydroxyacetone phosphate; Glycerol 3-phosphate; Hydrogen Ion; Isododecanoyl-CoA; LysoPA(8:0/0:0); NAD; NADH; Octanoyl-CoA; PA(8:0/i-12:0); PG(16:0/16:0); Phosphate; Pyrophosphate; Water

## Description
Cardiolipin (CL) is an important component of the inner mitochondrial membrane where it constitutes about 20% of the total lipid composition. It is essential for the optimal function of numerous enzymes that are involved in mitochondrial energy metabolism (Wikipedia). Cardiolipin biosynthesis occurs mainly in the mitochondria, but there also exists an alternative synthesis route for CDP-diacylglycerol that takes place in the endoplasmic reticulum. This second route may supplement this pathway. All membrane-localized enzymes are coloured dark green in the image. First, dihydroxyacetone phosphate (or glycerone phosphate) from glycolysis is used by the cytosolic enzyme glycerol-3-phosphate dehydrogenase [NAD(+)] to synthesize sn-glycerol 3-phosphate. Second, the mitochondrial outer membrane enzyme glycerol-3-phosphate acyltransferase esterifies an acyl-group to the sn-1 position of sn-glycerol 3-phosphate to form 1-acyl-sn-glycerol 3-phosphate (lysophosphatidic acid or LPA). Third, the enzyme 1-acyl-sn-glycerol-3-phosphate acyltransferase converts LPA into phosphatidic acid (PA or 1,2-diacyl-sn-glycerol 3-phosphate) by esterifying an acyl-group to the sn-2 position of the glycerol backbone. PA is then transferred to the inner mitochondrial membrane to continue cardiolipin synthesis. Fourth, magnesium-dependent phosphatidate cytidylyltransferase catalyzes the conversion of PA into CDP-diacylglycerol. Fifth, CDP-diacylglycerol--glycerol-3-phosphate 3-phosphatidyltransferase synthesizes phosphatidylglycerophosphate (PGP). Sixth, phosphatidylglycerophosphatase and protein-tyrosine phosphatase dephosphorylates PGP to form phosphatidylglycerol (PG). Last, cardiolipin synthase catalyzes the synthesis of cardiolipin by transferring a phosphatidyl group from a second CDP-diacylglycerol to PG. It requires a divalent metal cation cofactor.

## References
PMID 16678169, PMID 21173190, PMID 22409430, PMID 16460752, PMID 24549054, PMID 7772607, PMID 14702039, PMID 17974005